Cardiolipin Biosynthesis CL(16:1(9Z)/16:1(9Z)/20:4(5Z,8Z,11Z,14Z)/18:2(9Z,12Z)) (SMP0027568, PW028445)

Organism: Homo sapiens
Category: Metabolite Pathway / Metabolic

Description:
Cardiolipin (CL) is an important component of the inner mitochondrial membrane where it constitutes about 20% of the total lipid composition. It is essential for the optimal function of numerous enzymes that are involved in mitochondrial energy metabolism. (Wikipedia) Cardiolipin biosynthesis occurs mainly in the mitochondria, but there also exists an alternative synthesis route for CDP-diacylglycerol that takes place in the endoplasmic reticulum. This second route may supplement this pathway. All membrane-localized enzymes are coloured dark green in the image. First, dihydroxyacetone phosphate (or glycerone phosphate) from glycolysis is used by the cytosolic enzyme glycerol-3-phosphate dehydrogenase [NAD(+)] to synthesize sn-glycerol 3-phosphate. Second, the mitochondrial outer membrane enzyme glycerol-3-phosphate acyltransferase esterifies an acyl-group to the sn-1 position of sn-glycerol 3-phosphate to form 1-acyl-sn-glycerol 3-phosphate (lysophosphatidic acid or LPA). Third, the enzyme 1-acyl-sn-glycerol-3-phosphate acyltransferase converts LPA into phosphatidic acid (PA or 1,2-diacyl-sn-glycerol 3-phosphate) by esterifying an acyl-group to the sn-2 position of the glycerol backbone. PA is then transferred to the inner mitochondrial membrane to continue cardiolipin synthesis. Fourth, magnesium-dependent phosphatidate cytidylyltransferase catalyzes the conversion of PA into CDP-diacylglycerol. Fifth, CDP-diacylglycerol--glycerol-3-phosphate 3-phosphatidyltransferase synthesizes phosphatidylglycerophosphate (PGP). Sixth, phosphatidylglycerophosphatase and protein-tyrosine phosphatase dephosphorylates PGP to form phosphatidylglycerol (PG). Last, cardiolipin synthase catalyzes the synthesis of cardiolipin by transferring a phosphatidyl group from a second CDP-diacylglycerol to PG. It requires a divalent metal cation cofactor.

Proteins:
Phosphatidate cytidylyltransferase 2 (CDS2, O95674); Cardiolipin synthase (CRLS1, Q9UJA2); CDP-diacylglycerol--glycerol-3-phosphate 3-phosphatidyltransferase, mitochondrial (PGS1, Q32NB8); Glycerol-3-phosphate acyltransferase 1, mitochondrial (GPAM, Q9HCL2); Glycerol-3-phosphate dehydrogenase [NAD(+)], cytoplasmic (GPD1, P21695); Phosphatidylglycerophosphatase and protein-tyrosine phosphatase 1 (PTPMT1, Q8WUK0); 1-acyl-sn-glycerol-3-phosphate acyltransferase epsilon (AGPAT5, Q9NUQ2)

Metabolites:
CDP-DG(16:1(9Z)/16:1(9Z)); CDP-DG(20:4(5Z,8Z,11Z,14Z)/18:2(9Z,12Z)); CL(16:1(9Z)/16:1(9Z)/20:4(5Z,8Z,11Z,14Z)/18:2(9Z,12Z)); Coenzyme A; Cytidine monophosphate; Cytidine triphosphate; Dihydroxyacetone phosphate; Glycerol 3-phosphate; Hydrogen Ion; LPA(16:1(9Z)/0:0); NAD; NADH; PA(16:1(9Z)/16:1(9Z)); PG(16:1(9Z)/16:1(9Z)); PGP(16:1(9Z)/16:1(9Z)); Palmitoleyl-CoA; Phosphate; Pyrophosphate; Water

Reactions and transport:
1. NADH + Dihydroxyacetone phosphate + Hydrogen Ion => NAD + Glycerol 3-phosphate; catalyst: Glycerol-3-phosphate dehydrogenase [NAD(+)], cytoplasmic (GPD1)
2. Palmitoleyl-CoA + Glycerol 3-phosphate => Coenzyme A + LPA(16:1(9Z)/0:0); catalyst: Glycerol-3-phosphate acyltransferase 1, mitochondrial (GPAM)
3. LPA(16:1(9Z)/0:0) + Palmitoleyl-CoA => Coenzyme A + PA(16:1(9Z)/16:1(9Z)); catalyst: 1-acyl-sn-glycerol-3-phosphate acyltransferase epsilon (AGPAT5)
4. Cytidine triphosphate + PA(16:1(9Z)/16:1(9Z)) => CDP-DG(16:1(9Z)/16:1(9Z)) + Pyrophosphate; catalyst: Phosphatidate cytidylyltransferase 2 (CDS2); EC 2.7.7.41
5. CDP-DG(16:1(9Z)/16:1(9Z)) + Glycerol 3-phosphate => Cytidine monophosphate + PGP(16:1(9Z)/16:1(9Z)); catalyst: CDP-diacylglycerol--glycerol-3-phosphate 3-phosphatidyltransferase, mitochondrial (PGS1); EC 2.7.8.5
6. PGP(16:1(9Z)/16:1(9Z)) + Water => PG(16:1(9Z)/16:1(9Z)) + Phosphate; catalyst: Phosphatidylglycerophosphatase and protein-tyrosine phosphatase 1 (PTPMT1)
7. CDP-DG(20:4(5Z,8Z,11Z,14Z)/18:2(9Z,12Z)) + PG(16:1(9Z)/16:1(9Z)) => Cytidine monophosphate + CL(16:1(9Z)/16:1(9Z)/20:4(5Z,8Z,11Z,14Z)/18:2(9Z,12Z)); catalyst: Cardiolipin synthase (CRLS1)

Linked pathways:
Glycolysis via Dihydroxyacetone phosphate

References:
PMID 16678169, PMID 21173190, PMID 22409430, PMID 18238778, PMID 16460752, PMID 24549054, PMID 7772607, PMID 14702039, PMID 17974005